CA2 (SystemsBioinformatics/pub-data): Cofactor and Prosthetic Group Biosynthesis (part 2 of 2)
Organism: Pseudomonas putida KT2440
136 reactions and 145 genes.
The model file names no subsystems; reactions are grouped by the subsystem or pathway that their identifiers have in BiGG, VMH, KEGG or MetaCyc, so a group may be only a fragment of its pathway.

- ATP + (R)-Pantothenate => ADP + H+ + D-4'-Phosphopantothenate in the cytosol. Pantothenate kinase (EC 2.7.1.33), encoded by PP_0438. BioCyc: META:PANTOTHENATE-KIN-RXN
BioPath Reaction: RXN01460
MetaNetX (MNX) Equation: MNXR4362
KEGG Reaction: R03018
RHEA: 16373;16374;16375;16376
UniPathway Reaction: UCR03018;UER00352
- O2 + L-Aspartate => Hydrogen peroxide + H+ + Iminoaspartate in the cytosol. L-aspartate oxidase (EC 1.4.3.16), encoded by PP_1426. BioCyc: META:L-ASPARTATE-OXID-RXN
MetaNetX (MNX) Equation: MNXR81767
KEGG Reaction: R00481
RHEA: 25876;25877;25878;25879
UniPathway Reaction: UCR00481;UER00326
- Dihydroxyacetone phosphate + Iminoaspartate => Phosphate + 2 H2O + Quinolinate in the cytosol. Quinolinate synthase (EC 2.5.1.72), encoded by PP_1231. BioCyc: META:QUINOLINATE-SYNTHA-RXN
BioPath Reaction: RXN01093
MetaNetX (MNX) Equation: MNXR84092
KEGG Reaction: R04292
RHEA: 25888;25889;25890;25891
UniPathway Reaction: UCR04292;UER00327
- 2 H+ + 5-Phospho-alpha-D-ribose 1-diphosphate + Quinolinate => Diphosphate + CO2 + Nicotinate D-ribonucleotide in the cytosol. Nicotinate-nucleotide diphosphorylase (carboxylating) (EC 2.4.2.19), encoded by PP_0787. BioCyc: META:QUINOPRIBOTRANS-RXN
MetaNetX (MNX) Equation: MNXR69544
KEGG Reaction: R03348
RHEA: 12733;12734;12735;12736
UniPathway Reaction: UCR03348;UER00331
- L-Cysteine + Dethiobiotin => 2 H+ + L-Alanine + Biotin in the cytosol. Biotin synthase (ala-L producing), encoded by PP_0362. MetaNetX (MNX) Equation: MNXR975
- S-Adenosyl-L-methionine + Dethiobiotin + Sulfur => H+ + 5'-Deoxyadenosine + L-Methionine + Biotin in the cytosol. Biotin synthase (EC 2.8.1.6), encoded by PP_0362. MetaNetX (MNX) Equation: MNXR81823
- Chorismate => Pyruvate + 4-Hydroxybenzoate in the cytosol. Chorismate pyruvate lyase (EC 4.1.3.40), encoded by PP_5317. BioCyc: META:CHORPYRLY-RXN
BioPath Reaction: RXN00162
MetaNetX (MNX) Equation: MNXR1161
RHEA: 16505;16506;16507;16508
KEGG Reaction: R01302
- H2O + GTP => Diphosphate + Cyclic pyranopterin monophosphate in the cytosol. Cyclic pyranopterin monophosphate synthase (EC 4.1.99.18), encoded by PP_4597 or (PP_0376 and PP_1292) or (PP_1292 and PP_1969). MetaNetX (MNX) Equation: MNXR61132
KEGG Reaction: R09394
- D-Ribulose 5-phosphate => H+ + Formate + 3,4-dihydroxy-2-butanone 4-phosphate in the cytosol. 3,4-Dihydroxy-2-butanone-4-phosphate synthase (EC 4.1.99.12), encoded by PP_0516 or PP_0530 or PP_3813. BioCyc: META:DIOHBUTANONEPSYN-RXN
MetaNetX (MNX) Equation: MNXR26412
KEGG Reaction: R07281
RHEA: 18457;18458;18459;18460
UniPathway Reaction: UCR07281;UER00399
- H2O + 2,3-dihydroxybenzoylserine => L-Serine + 2,3-Dihydroxybenzoate in the cytosol. 2,3-dihydroxybenzoylserine hydrolase, no gene assigned. MetaNetX (MNX) Equation: MNXR68692
- ATP + 2,3-Dihydroxybenzoate => Diphosphate + (2,3-Dihydroxybenzoyl)adenylate in the cytosol. 2,3-dihydroxybenzoate adenylate synthase (EC 2.7.7.58), no gene assigned. RHEA: 20229;20230;20231;20232
BioCyc: META:DHBAMPLIG-RXN
MetaNetX (MNX) Equation: MNXR1543
KEGG Reaction: R01504
- 3 (2,3-Dihydroxybenzoyl)adenylate + 3 L-seryl-AMP => 9 H+ + 6 AMP + Enterochelin in the cytosol. Enterochelin synthase, encoded by PP_1183. RHEA: 28566;28567;28568;28569
MetaNetX (MNX) Equation: MNXR82436
- ATP + H+ + L-Serine <=> Diphosphate + L-seryl-AMP in the cytosol. (L-seryl)adenylate synthase, encoded by PP_3788. RHEA: 28570;28571;28572;28573
MetaNetX (MNX) Equation: MNXR79470
BioCyc: META:ENTF-RXN
- ATP + L-Glutamate + Dihydropteroate => ADP + Phosphate + H+ + 7,8-Dihydrofolate in the cytosol. Dihydrofolate synthase (EC 6.3.2.17), encoded by PP_1997. BioCyc: META:DIHYDROFOLATESYNTH-RXN
BioPath Reaction: RXN00210
MetaNetX (MNX) Equation: MNXR32670
KEGG Reaction: R02237
RHEA: 23584;23585;23586;23587
UniPathway Reaction: UCR02237;UER00157
- H+ + NADPH + 7,8-Dihydrofolate <=> NADP+ + 5,6,7,8-Tetrahydrofolate in the cytosol. Dihydrofolate reductase (EC 1.5.1.3), encoded by PP_4632 or PP_5132. BioPath Reaction: RXN00447
MetaNetX (MNX) Equation: MNXR1561
KEGG Reaction: R00939
RHEA: 15009;15010;15011;15012
UniPathway Reaction: UCR00939;UER00158
- H2O + NAD+ + D-Erythrose 4-phosphate <=> 2 H+ + NADH + 4-Phospho-D-erythronate in the cytosol. Erythrose 4-phosphate dehydrogenase (EC 1.2.1.72), encoded by PP_4964. BioCyc: META:ERYTH4PDEHYDROG-RXN
MetaNetX (MNX) Equation: MNXR1822
KEGG Reaction: R01825
RHEA: 12056;12057;12058;12059
UniPathway Reaction: UCR01825;UER00309
- NAD+ + 4-Phospho-D-erythronate <=> H+ + NADH + 2-Oxo-3-hydroxy-4-phosphobutanoate in the cytosol. Erythronate 4-phosphate (4per) dehydrogenase (EC 1.1.1.290), encoded by PP_2117 or PP_2533. BioCyc: META:ERYTHRON4PDEHYDROG-RXN
MetaNetX (MNX) Equation: MNXR4160
KEGG Reaction: R04210
RHEA: 18829;18830;18831;18832
UniPathway Reaction: UCR04210;UER00310
- L-Glutamate + 2-Oxo-3-hydroxy-4-phosphobutanoate <=> 2-Oxoglutarate + O-Phospho-4-hydroxy-L-threonine in the cytosol. O-Phospho-4-hydroxy-L-threonine:2-oxoglutarate aminotransferase (EC 2.6.1.52), encoded by PP_1768. BioCyc: META:PSERTRANSAMPYR-RXN
MetaNetX (MNX) Equation: MNXR32039
KEGG Reaction: R05085
RHEA: 16573;16574;16575;16576
UniPathway Reaction: UCR05085;UER00311
- H2O + O-Phospho-4-hydroxy-L-threonine => Phosphate + 4-Hydroxy-L-threonine in the cytosol. 4-Hydroxy-L-threonine synthase (EC 4.2.3.1), encoded by PP_1471. RHEA: 30659;30660;30661;30662
BioCyc: META:RXN-14125
MetaNetX (MNX) Equation: MNXR239
KEGG Reaction: R05086
- ATP + 4-Hydroxy-L-threonine => ADP + H+ + O-Phospho-4-hydroxy-L-threonine in the cytosol. 4-Hydroxy-L-threonine kinase (EC 2.7.1), no gene assigned. RHEA: 28787;28788;28789;28790
MetaNetX (MNX) Equation: MNXR24335
BioCyc: META:RXN0-6564
- H+ + NADH + FAD => NAD+ + FADH2 in the cytosol. FAD reductase (EC 1.5.1.45), encoded by PP_2697 or PP_5212. RHEA: 30147;30148;30149;30150
BioCyc: META:RXN-8506
MetaNetX (MNX) Equation: MNXR82717
KEGG Reaction: R09748
- H+ + NADPH + FAD => NADP+ + FADH2 in the cytosol. FAD reductase (EC 1.5.1.45), encoded by PP_4628. RHEA: 30151;30152;30153;30154
BioCyc: META:RXN-13750
MetaNetX (MNX) Equation: MNXR82718
KEGG Reaction: R09520
- FADH2 + 2 Fe3+ => 2 H+ + FAD + 2 Fe2+ in the cytosol. Fe(III) reduction, encoded by PP_5212. RHEA: 30155;30156;30157;30158
MetaNetX (MNX) Equation: MNXR82831
- ATP + GDP => H+ + AMP + Guanosine 3',5'-bis(diphosphate) in the cytosol. GDP diphosphokinase (EC 2.7.6.5), encoded by PP_2450. RHEA: 28098;28099;28100;28101
MetaNetX (MNX) Equation: MNXR69117
BioCyc: META:GDPPYPHOSKIN-RXN
- H2O + Guanosine 3',5'-bis(diphosphate) => Diphosphate + GDP in the cytosol. Guanosine-3',5'-bis(diphosphate) 3'-diphosphatase (EC 3.1.7.2), encoded by PP_2450 or PP_5302. BioCyc: META:PPGPPSYN-RXN
MetaNetX (MNX) Equation: MNXR69771
KEGG Reaction: R00336
RHEA: 14253;14254;14255;14256
UniPathway Reaction: UCR00336;UER00886
- ATP + L-Glutamate + L-Cysteine => ADP + Phosphate + H+ + Gamma-L-Glutamyl-L-cysteine in the cytosol. Gamma-glutamylcysteine synthetase (EC 6.3.2.2), encoded by PP_0243. BioCyc: META:GLUTCYSLIG-RXN
BioPath Reaction: RXN01173
MetaNetX (MNX) Equation: MNXR32879
KEGG Reaction: R00894
RHEA: 13285;13286;13287;13288
UniPathway Reaction: UCR00894;UER00209
- ATP + Glycine + Gamma-L-Glutamyl-L-cysteine => ADP + Phosphate + H+ + Reduced glutathione in the cytosol. Glutathione synthetase (EC 6.3.2.3), encoded by PP_4993. MetaNetX (MNX) Equation: MNXR83075
- Formaldehyde + Reduced glutathione <=> Hydroxymethylglutathione in the cytosol. Formaldehyde glutathione ligase (spontaneous) (EC 4.4.1.22), spontaneous (no gene). MetaNetX (MNX) Equation: MNXR82730
- NAD+ + Hydroxymethylglutathione <=> H+ + NADH + S-Formylglutathione in the cytosol. Formaldehyde dehydrogenase (EC 1.1.1, 1.1.1.284), encoded by PP_1616. MetaNetX (MNX) Equation: MNXR68882
- H2O + S-Formylglutathione => H+ + Formate + Reduced glutathione in the cytosol. S-Formylglutathione hydralase (EC 3.1.2.12), encoded by PP_1617. MetaNetX (MNX) Equation: MNXR84193
- H+ + NADPH + Oxidized glutathione <=> NADP+ + 2 Reduced glutathione in the cytosol. Glutathione oxidoreductase (EC 1.8.1.7), encoded by PP_3819. MetaNetX (MNX) Equation: MNXR82983
- H2O + Reduced glutathione => Cys-Gly + L-Glutamate in the periplasm. Glutathione hydralase (periplasmic) (EC 3.4.19, 3.4.19.13), encoded by PP_4659. MetaNetX (MNX) Equation: MNXR83073
- H2O + GTP => H+ + Formate + 2-Amino-4-hydroxy-6-(erythro-1,2,3-trihydroxypropyl)dihydropteridine triphosphate in the cytosol. GTP cyclohydrolase I (EC 3.5.4.16), encoded by PP_1823 or PP_2512. BioCyc: META:GTP-CYCLOHYDRO-I-RXN
MetaNetX (MNX) Equation: MNXR2834
KEGG Reaction: R00424
RHEA: 17473;17474;17475;17476
UniPathway Reaction: UER00151
- H2O + 2-Amino-4-hydroxy-6-(erythro-1,2,3-trihydroxypropyl)dihydropteridine triphosphate => H+ + Diphosphate + Dihydroneopterin monophosphate in the cytosol. Dihydroneopterin triphosphate pyrophosphatase (EC 3.6.1.67), encoded by PP_1062 or PP_1348 or PP_4261 or PP_4516 or PP_5139 or PP_5146. BioCyc: META:H2NEOPTERINP3PYROPHOSPHOHYDRO-RXN
MetaNetX (MNX) Equation: MNXR1717
KEGG Reaction: R04638
RHEA: 25302;25303;25304;25305
UniPathway Reaction: UCR04638;UER00152
- H2O + Dihydroneopterin monophosphate => Phosphate + Dihydroneopterin in the cytosol. Dihydroneopterin monophosphate dephosphorylase (EC 3.6.1.-), encoded by PP_3650 or PP_4261 or PP_4516 or PP_5139 or PP_5146. BioCyc: META:DIHYDRONEOPTERIN-MONO-P-DEPHOS-RXN
MetaNetX (MNX) Equation: MNXR1716
KEGG Reaction: R04621
RHEA: 25306;25307;25308;25309
UniPathway Reaction: UCR04621;UER00153
- ATP + GTP => H+ + AMP + Guanosine 3'-diphosphate 5'-triphosphate in the cytosol. GTP diphosphokinase (EC 2.7.6.5), encoded by PP_1656 or PP_2450. BioCyc: META:GTPPYPHOSKIN-RXN
MetaNetX (MNX) Equation: MNXR69192
KEGG Reaction: R00429
RHEA: 22088;22089;22090;22091
UniPathway Reaction: UCR00429;UER00884
- H2O + Guanosine 3'-diphosphate 5'-triphosphate => Diphosphate + GTP in the cytosol. Guanosine 3'-diphosphate 5'-triphosphate 3'-diphosphatase (EC 3.1.7.2), encoded by PP_2450. RHEA: 33055;33056;33057;33058
MetaNetX (MNX) Equation: MNXR78000
BioCyc: META:RXN0-6427
- H2O + Guanosine 3'-diphosphate 5'-triphosphate => Phosphate + H+ + Guanosine 3',5'-bis(diphosphate) in the cytosol. Guanosine-5'-triphosphate,3'-diphosphate diphosphatase (EC 3.6.1.40), encoded by PP_5216. BioCyc: META:PPPGPPHYDRO-RXN
MetaNetX (MNX) Equation: MNXR69191
KEGG Reaction: R03409
RHEA: 13073;13074;13075;13076
UniPathway Reaction: UCR03409;UER00885
- ATP + 4-Methyl-5-(2-hydroxyethyl)-thiazole => ADP + H+ + 4-Methyl-5-(2-phosphoethyl)-thiazole in the cytosol. Hydroxyethylthiazole kinase (EC 2.7.1.50), no gene assigned. BioCyc: META:THIAZOLSYN3-RXN
MetaNetX (MNX) Equation: MNXR2946
KEGG Reaction: R04448
RHEA: 24212;24213;24214;24215
UniPathway Reaction: UCR04448;UER00139
- ATP + 4-Amino-5-hydroxymethyl-2-methylpyrimidine => ADP + H+ + 4-Amino-2-methyl-5-phosphomethylpyrimidine in the cytosol. Hydroxymethylpyrimidine kinase (ATP) (EC 2.7.1.49), encoded by PP_0785 or PP_4782 or PP_4783. BioCyc: META:OHMETPYRKIN-RXN
MetaNetX (MNX) Equation: MNXR2985
KEGG Reaction: R03471
RHEA: 23096;23097;23098;23099
UniPathway Reaction: UCR03471;UER00137
- H+ + Octanoyl-ACP (n-C8:0ACP) => Acyl carrier protein + Octanoate (protein bound) in the cytosol. Lipoyl(octanoyl) transferase, encoded by PP_4801. MetaNetX (MNX) Equation: MNXR83199
- H2O + 3-Methyl-2-oxobutanoate + 5,10-Methylenetetrahydrofolate => 2-Dehydropantoate + 5,6,7,8-Tetrahydrofolate in the cytosol. 3-methyl-2-oxobutanoate hydroxymethyltransferase (EC 2.1.2.11), encoded by PP_4699. RHEA: 11824;11825;11826;11827
KEGG Reaction: R01226
UniPathway Reaction: UCR01226;UER00003
MetaNetX (MNX) Equation: MNXR3626
- H+ + NADPH + 2-Dehydropantoate => NADP+ + (R)-Pantoate in the cytosol. 2-dehydropantoate 2-reductase (EC 1.1.1.169), encoded by PP_1351 or PP_2325 or PP_2998. BioCyc: META:2-DEHYDROPANTOATE-REDUCT-RXN
BioPath Reaction: RXN00209
MetaNetX (MNX) Equation: MNXR1788
KEGG Reaction: R02472
RHEA: 16233;16234;16235;16236
UniPathway Reaction: UCR02472;UER00004
- H2O + NAD+ => 2 H+ + AMP + NMN in the cytosol. NAD diphosphatase (EC 3.6.1.9), encoded by PP_4029 or PP_4274. BioCyc: META:NADPYROPHOSPHAT-RXN
BioPath Reaction: RXN00220
MetaNetX (MNX) Equation: MNXR3745
RHEA: 11800;11801;11802;11803
KEGG Reaction: R00103
- ATP + NAD+ => ADP + H+ + NADP+ in the cytosol. NAD kinase (EC 2.7.1.23), encoded by PP_2012. BioCyc: META:NAD-KIN-RXN
BioPath Reaction: RXN00607
MetaNetX (MNX) Equation: MNXR3759
RHEA: 18629;18630;18631;18632
KEGG Reaction: R00104
- ATP + Ammonium + Deamino-NAD+ => H+ + NAD+ + AMP + Diphosphate in the cytosol. NAD synthase (nh3) (EC 6.3.1.5), encoded by PP_3019. MetaNetX (MNX) Equation: MNXR83437
- H2O + NMN => Phosphate + N Ribosylnicotinamide C11H15N2O5 in the extracellular space. Nmn hydrolysis (EC 3.1.3.5), encoded by PP_2341. RHEA: 30815;30816;30817;30818
BioCyc: META:RXN-5841
MetaNetX (MNX) Equation: MNXR15016
KEGG Reaction: R02323
- H2O + Nicotinamide => Ammonium + Nicotinate in the cytosol. Nicotinamidase (EC 3.5.1.19), encoded by PP_0711 or PP_2233 or PP_5248 or PP_5255. MetaNetX (MNX) Equation: MNXR83458
- ATP + H2O + 5-Phospho-alpha-D-ribose 1-diphosphate + Nicotinate => ADP + Phosphate + Diphosphate + Nicotinate D-ribonucleotide in the cytosol. Nicotinic acid mononucleotide pyrophosphorylase (EC 6.3.4.21), encoded by PP_4868. BioCyc: META:NICOTINATEPRIBOSYLTRANS-RXN
MetaNetX (MNX) Equation: MNXR69521
KEGG Reaction: R01724
RHEA: 36163;36164;36165;36166
UniPathway Reaction: UCR01724;UER00457
- O-Succinylbenzoyl-CoA => CoA + 1,4-Dihydroxy-2-naphthoate in the cytosol. Naphthoate synthase (EC 4.1.3.36), encoded by PP_1658. RHEA: 15525;15526;15527;15528
MetaNetX (MNX) Equation: MNXR3857
KEGG Reaction: R04150
- H+ + N-((R)-4-Phosphopantothenoyl)-L-cysteine => CO2 + Pantetheine 4'-phosphate in the cytosol. Phosphopantothenoylcysteine decarboxylase (EC 4.1.1.36), encoded by PP_5285. BioCyc: META:P-PANTOCYSDECARB-RXN
BioPath Reaction: RXN00520
MetaNetX (MNX) Equation: MNXR4382
KEGG Reaction: R03269
RHEA: 16793;16794;16795;16796
UniPathway Reaction: UCR03269;UER00354
- ATP + H+ + Pantetheine 4'-phosphate => Diphosphate + Dephospho-CoA in the cytosol. Pantetheine-phosphate adenylyltransferase (EC 2.7.7.3), encoded by PP_5123. BioCyc: META:PANTEPADENYLYLTRAN-RXN
BioPath Reaction: RXN01280
MetaNetX (MNX) Equation: MNXR4514
KEGG Reaction: R03035
RHEA: 19801;19802;19803;19804
UniPathway Reaction: UCR03035;UER00355
- ATP + Dephospho-CoA => ADP + H+ + CoA in the cytosol. Dephospho-CoA kinase (EC 2.7.1.24), encoded by PP_0631. BioCyc: META:DEPHOSPHOCOAKIN-RXN
BioPath Reaction: RXN00293
MetaNetX (MNX) Equation: MNXR1772
KEGG Reaction: R00130
RHEA: 18245;18246;18247;18248
UniPathway Reaction: UCR00130;UER00356
- ATP + N Ribosylnicotinamide C11H15N2O5 => ADP + H+ + NMN in the cytosol. Ribosylnicotinamide kinase (EC 2.7.1.22), encoded by PP_4218. BioCyc: META:RIBOSYLNICOTINAMIDE-KINASE-RXN
BioPath Reaction: RXN00617
MetaNetX (MNX) Equation: MNXR4644
RHEA: 14017;14018;14019;14020
KEGG Reaction: R02324
- NADPH + S-Adenosyl-L-methionine + L-Tyrosine => H+ + NADP+ + 5'-Deoxyadenosine + L-Methionine + P-Cresol + Dehydroglycine in the cytosol. Tyrosine lyase (EC 4.1.99.19), encoded by PP_5104. RHEA: 26361;26362;26363;26364
MetaNetX (MNX) Equation: MNXR84364
BioCyc: META:RXN-11319
- O2 + 2 H+ + Coproporphyrinogen III => 2 H2O + 2 CO2 + Protoporphyrinogen IX in the cytosol. Coproporphyrinogen oxidase (O2 required) (EC 1.3.3.3), encoded by PP_0073. BioCyc: META:RXN0-1461
BioPath Reaction: RXN00664
MetaNetX (MNX) Equation: MNXR1272
KEGG Reaction: R03220
RHEA: 18257;18258;18259;18260
UniPathway Reaction: UCR03220;UER00322
- 1.5 O2 + Protoporphyrinogen IX => 3 H2O + Protoporphyrin in the cytosol. Protoporphyrinogen oxidase (aerobic) (EC 1.3.3.4), encoded by PP_0431 or PP_0734. BioPath Reaction: RXN00058
MetaNetX (MNX) Equation: MNXR69777
- 2 S-Adenosyl-L-methionine + Coproporphyrinogen III => 2 CO2 + 2 5'-Deoxyadenosine + 2 L-Methionine + Protoporphyrinogen IX in the cytosol. Oxygen Independent coproporphyrinogen-III oxidase (EC 1.3.99.22), encoded by PP_4264 or PP_5101. BioCyc: META:HEMN-RXN
MetaNetX (MNX) Equation: MNXR1273
KEGG Reaction: R06895
RHEA: 15425;15426;15427;15428
UniPathway Reaction: UCR06895;UER00323
- L-Glutamate 1-semialdehyde <=> 5-Amino-4-oxopentanoate in the cytosol. Glutamate-1-semialdehyde aminotransferase (EC 5.4.3.8), encoded by PP_4784. BioCyc: META:GSAAMINOTRANS-RXN
BioPath Reaction: RXN00998
MetaNetX (MNX) Equation: MNXR2422
KEGG Reaction: R02272
RHEA: 14265;14266;14267;14268
UniPathway Reaction: UCR02272;UER00317
- 2 5-Amino-4-oxopentanoate => 2 H2O + H+ + Porphobilinogen in the cytosol. Porphobilinogen synthase (EC 4.2.1.24), encoded by PP_2913 or PP_3322. BioCyc: META:PORPHOBILSYNTH-RXN
BioPath Reaction: RXN00685
MetaNetX (MNX) Equation: MNXR4380
KEGG Reaction: R00036
RHEA: 24064;24065;24066;24067
UniPathway Reaction: UCR00036;UER00318
- H2O + 4 Porphobilinogen => 4 Ammonium + Hydroxymethylbilane in the cytosol. Hydroxymethylbilane synthase (EC 4.3.1.8), encoded by PP_0186. MetaNetX (MNX) Equation: MNXR83118
- Hydroxymethylbilane => H2O + Uroporphyrinogen III in the cytosol. Uroporphyrinogen-III synthase (EC 4.2.1.75), encoded by PP_0187. BioCyc: META:UROGENIIISYN-RXN
BioPath Reaction: RXN00918
MetaNetX (MNX) Equation: MNXR5287
KEGG Reaction: R03165
RHEA: 18965;18966;18967;18968
UniPathway Reaction: UCR03165;UER00320
- 2 S-Adenosyl-L-methionine + Uroporphyrinogen III => H+ + 2 S-Adenosyl-L-homocysteine + Dihydrosirohydrochlorin in the cytosol. Uroporphyrinogen methyltransferase (EC 2.1.1.107), encoded by PP_0188 or PP_2090 or PP_3999. BioCyc: META:RXN-13403
MetaNetX (MNX) Equation: MNXR5286
KEGG Reaction: R03194
RHEA: 32459;32460;32461;32462
UniPathway Reaction: UCR03194;UER00211
- NAD+ + Dihydrosirohydrochlorin => H+ + NADH + Sirohydrochlorin in the cytosol. Sirohydrochlorin dehydrogenase (NAD) (EC 1.3.1.76), encoded by PP_3999. BioCyc: META:DIMETHUROPORDEHYDROG-RXN
MetaNetX (MNX) Equation: MNXR69898
KEGG Reaction: R03947
RHEA: 15613;15614;15615;15616
UniPathway Reaction: UCR03947;UER00222
- 4 H+ + Uroporphyrinogen III => 4 CO2 + Coproporphyrinogen III in the cytosol. Uroporphyrinogen decarboxylase (uroporphyrinogen III) (EC 4.1.1.37), encoded by PP_5074. BioCyc: META:UROGENDECARBOX-RXN
BioPath Reaction: RXN01359
MetaNetX (MNX) Equation: MNXR5288
KEGG Reaction: R03197
RHEA: 19865;19866;19867;19868
UniPathway Reaction: UCR03197;UER00321
- H+ + NADPH + L-Glutamyl-tRNA(Glu) => NADP+ + L-Glutamate 1-semialdehyde + TRNA (Glu) in the cytosol. Glutamyl-tRNA reductase (EC 1.2.1.70), encoded by PP_0732. KEGG Reaction: R04109
UniPathway Reaction: UCR04109;UER00316
MetaNetX (MNX) Equation: MNXR48203
- ATP + L-Glutamate + TRNA (Glu) => AMP + Diphosphate + L-Glutamyl-tRNA(Glu) in the cytosol. Glutamyl-tRNA synthetase (EC 6.1.1.24), encoded by PP_1977 or PP_4694. MetaNetX (MNX) Equation: MNXR48752
KEGG Reaction: R05578